Reactions with no subsystem in an organism or community that the file does not name (part 1 of 3)
Subsystem of iHD666_fixed (opencobra/m_model_collection), a genome-scale metabolic model of an organism or community that the file does not name. It holds 1373 reactions.

- MTHGXL + NADPH <-> LACAL + NADP in the cell. AN0423.2a, no gene assigned.
- MTHGXL + NADPH <-> LACAL + NADP in the cell. AN4829.2a, no gene assigned.
- LACAL + NAD + H2O -> LAC + NADH in the cell. AN1689.2a, no gene assigned.
- LACe <-> LAC in the cell. Dcm_D-Lactate, no gene assigned.
- LAC -> D-Lactate_drain in the cell. DRAIN_D-Lactate, no gene assigned. Closed in the default model.
- LACAL + NAD + H2O -> LAC + NADH in the cell. AN0554.2a, no gene assigned.
- LACAL + NAD + H2O -> LAC + NADH in the cell. AN4126.2a, no gene assigned.
- GTP -> FOR + AHTD in the cell. AN8188.2, no gene assigned.
- AHTD -> DHP + 3 PI in the cell. 3.1.3.1, no gene assigned.
- DHP -> AHHMP + GLAL in the cell. AN6032.2a, no gene assigned.
- AHHMP + ATP -> AMP + AHHMD in the cell. AN6032.2b, no gene assigned.
- PABA + AHHMD -> PPi + DHPT in the cell. AN6032.2c, no gene assigned.
- DHPT + ATP + GLU -> ADP + PI + DHF in the cell. 6.3.2.12, no gene assigned.
- DHF + NADPH -> NADP + THF in the cell. 1.5.1.3, no gene assigned.
- THF + ATP + GLU <-> ADP + PI + THFG in the cell. AN3840.2, no gene assigned.
- THF + ATP + GLU <-> ADP + PI + THFG in the cell. AN4384.2, no gene assigned.
- THF + SER <-> GLY + METTHF in the cell. AN3058.2, no gene assigned.
- ALA + GLX <-> PYR + GLY in the cell. AN1342.2, no gene assigned.
- GLY + THF + NAD -> METTHF + NADH + CO2 + NH3 in the cell. AN1198.2b, no gene assigned.
- METTHF + NAD -> METHF + NADH + H+ in the cell. AN1524.2a, no gene assigned.
- METHF + H2O <-> FTHF in the cell. AN2998.2c, no gene assigned.
- ATP + FTHF -> ADP + PI + MTHF in the cell. 6.3.3.2, no gene assigned.
- HCYS + MTHF -> THF + MET in the cell. AN4443.2b, no gene assigned.
- MET + ATP -> PPi + PI + SAM in the cell. AN1222.2, no gene assigned.
- 0.095 ALA + 0.044 ARG + 0.046 ASN + 0.046 ASP + 0.011 CYS + 0.08 GLU + 0.08 GLN + 0.094 GLY + 0.02 HIS + 0.045 ILE + 0.069 LEU + 0.057 LYS + 0.014 MET + 0.031 PHE + 0.047 PRO + 0.066 SER + 0.048 THR + 0.018 TRP + 0.028 TYR + 0.064 VAL + 5.168 ATP -> Protein + 5.168 ADP + 5.168 PI in the cell. PROTEIN_syn, no gene assigned.
- 3.50075 Protein + 0.00212 GLYCOGEN + 0.40759 CHIT + 1.51453 13GLUCAN + 0.18259 RNA + 0.02836 DNA + 0.00428 TAGLY + 0.00131 DAGLY + 0.00115 MAGLY + 0.04153 ERGOST + 0.0083 ZYMST + 0.00147 CLm + 0.02457 PE + 0.01152 PC + 0.0028 LPE + 0.00089 LPC + 0.00029 PS + 0.05343 MGDG + 0.01218 DGDG + 0.21333 MNT + 0.08952 GL + 0.00015 COA + 0.00015 THF + 19 ATP -> Biomass (1 g DW) + 19 ADP + 19 PI in the cell. GROWTH, no gene assigned.
- Protein -> Protein_drain_X in the cell. DRAIN_Protein_X, no gene assigned. Closed in the default model.
- MET -> L-Methionine_drain in the cell. DRAIN_L-Methionine, no gene assigned. Closed in the default model.
- GLY + THF + NAD -> METTHF + NADH + CO2 + NH3 in the cell. AN8654.2b, no gene assigned.
- OIVAL + METTHF -> AKP + THF in the cell. AN1778.2, no gene assigned.
- AKP + NADPH -> NADP + PANT in the cell. 1.1.1.169, no gene assigned.
- PANT + bALA + ATP -> AMP + PPi + PNTO in the cell. AN0205.2, no gene assigned.
- PNTO + ATP -> ADP + 4PPNTO in the cell. AN9446.2, no gene assigned.
- 4PPNTO + CTP + CYS -> CMP + PPi + 4PPNCYS in the cell. 6.3.2.5, no gene assigned.
- 4PPNCYS -> CO2 + 4PPNTE in the cell. 4.1.1.36, no gene assigned.
- 4PPNTE + ATP -> PPi + DPCOA in the cell. 2.7.7.3, no gene assigned.
- DPCOA + ATP -> ADP + COA in the cell. 2.7.1.24, no gene assigned.
- AICAR + FTHF <-> THF + PRFICA in the cell. AN4464.2a, no gene assigned.
- PRFICA <-> IMP in the cell. AN4464.2b, no gene assigned.
- IMP + GTP + ASP -> GDP + PI + ASUC in the cell. AN0893.2, no gene assigned.
- ASUC <-> FUM + AMP in the cell. AN6209.2b, no gene assigned.
- FUM + FADH2m -> SUCC + FADm in the cell. AN2357.2, no gene assigned.
- GL3P + FADm -> T3P2 + FADH2m in the cell. AN1396.2, no gene assigned.
- FUMm + FADH2m -> SUCCm + FADm in the cell. AN2916.2/AN2332.2/AN1543.2, no gene assigned.
- C140 + ATP + 7 COA + 7 FADm + 7 NAD -> AMP + PPi + 7 FADH2m + 7 NADH + 7 ACCOA in the cell. AN6752.2/AN7111.2/AN5646.2a, no gene assigned.
- ACCOA + CAR <-> COA + ACAR in the cell. AN1059.2, no gene assigned.
- CARm + ACAR -> CAR + ACARm in the cell. AN5356.2a, no gene assigned.
- COAm + ACARm <-> ACCOAm + CARm in the cell. AN6279.2a, no gene assigned.
- ACCOAm + H2Om + OAm <-> CITm + COAm in the cell. AN8275.2, no gene assigned.
- ACCOAm + H2Om + OAm <-> CITm + COAm in the cell. AN6650.2b, no gene assigned.
- CITm <-> ACOm + H2Om in the cell. AN5525.2a, no gene assigned.
- CITm <-> ACOm + H2Om in the cell. AN3894.2a, no gene assigned.
- CITm <-> ACOm + H2Om in the cell. AN5300.2a, no gene assigned.
- ACOm + H2Om <-> ICITm in the cell. AN5525.2b, no gene assigned.
- ACOm + H2Om <-> ICITm in the cell. AN3894.2b, no gene assigned.
- ACOm + H2Om <-> ICITm in the cell. AN5300.2b, no gene assigned.
- ICITm + NADm -> AKGm + CO2m + NADHm in the cell. AN5790.2/AN1003.2a, no gene assigned.
- AKGm + LIPOm -> SUCDLIP + CO2m in the cell. AN5571.2, no gene assigned.
- ATPm + PYRm + CO2m -> ADPm + PIm + OAm in the cell. AN4462.2c, no gene assigned.
- ATPm + SUCCm + COAm <-> ADPm + PIm + SUCCOAm in the cell. AN2295.2/AN7000.2b, no gene assigned.
- ADPm + ACTPm -> ATPm + ACm in the cell. AN4914.2b, no gene assigned.
- ATPm + ACm + COAm -> AMPm + PPIm + ACCOAm in the cell. AN5626.2c, no gene assigned.
- COAm + ADHLIPOm <-> ACCOAm + DHLIPOm in the cell. AN6708.2, no gene assigned.
- ACCOAm + H2Om -> COAm + ACm in the cell. AN1547.2b, no gene assigned.
- ATPm + ACm + COAm -> AMPm + PPIm + ACCOAm in the cell. AN5833.2c, no gene assigned.
- GLUm + ACCOAm -> COAm + NAGLUm in the cell. AN7722.2a, no gene assigned.
- COAm + SUCDLIP <-> SUCCOAm + DHLIPOm in the cell. AN3466.2, no gene assigned.
- GDPm + PIm + SUCCOAm <-> GTPm + SUCCm + COAm in the cell. AN2295.2/AN7000.2a, no gene assigned.
- 2 ACCOAm <-> COAm + AACCOAm in the cell. AN1409.2b, no gene assigned.
- 2 ACCOAm <-> COAm + AACCOAm in the cell. AN4179.2b, no gene assigned.
- 2 ACCOAm <-> COAm + AACCOAm in the cell. AN5698.2c, no gene assigned.
- GTPm + AMPm <-> ADPm + GDPm in the cell. AN0259.2b, no gene assigned.
- ADPm + PIm + 3.88 H+_PO -> ATPm + H2Om + 3.88 H+ PO mit in the cell. AN3088.2/AN1523.2/AN0277.2/AN0252.2/AN6232.2/AN1534.2/AN6287.2/AN2315.2/AN6631.2/AN4927.2/AN9455.2/AN1624.2, no gene assigned.
- ATPm + PYRm + CO2m -> ADPm + PIm + OAm in the cell. AN5271.2b, no gene assigned.
- ATPm + AMPm <-> 2 ADPm in the cell. AN0259.2a, no gene assigned.
- ITPm + AMPm <-> ADPm + IDPm in the cell. AN0259.2/AN0067.2a, no gene assigned.
- CDPm + ATPm <-> CTPm + ADPm in the cell. AN8216.2j, no gene assigned.
- CMPm + ATPm <-> CDPm + ADPm in the cell. AN4258.2k, no gene assigned.
- PAm + CTPm <-> CDPDGm + PPIm in the cell. AN5166.2a, no gene assigned.
- CDPDGm + SERm <-> CMPm + PSm in the cell. AN5661.2b, no gene assigned.
- CDPDGm + GL3Pm <-> CMPm + PGPm in the cell. AN2261.2, no gene assigned.
- PGPm -> PIm + PGm in the cell. AN6610.2, no gene assigned.
- CDPDGm + PGm -> CMPm + CLm in the cell. AN6580.2, no gene assigned.
- PIm <-> PI in the cell. AN0870.2, no gene assigned.
- PIm <-> PI in the cell. AN2977.2, no gene assigned.
- PSm -> PEm + CO2m in the cell. AN0910.2, no gene assigned.
- ATPm + PYRm + CO2m -> ADPm + PIm + OAm in the cell. AN4690.2b, no gene assigned.
- MALm + NADm <-> OAm + NADHm in the cell. AN6717.2, no gene assigned.
- ETHm + NADm <-> ACALm + NADHm in the cell. AN3741.2b, no gene assigned.
- ETHm + NADm <-> ACALm + NADHm in the cell. AN2286.2c, no gene assigned.
- ETHm + NADm <-> ACALm + NADHm in the cell. AN8979.2c, no gene assigned.
- ETHm + NADm <-> ACALm + NADHm in the cell. AN7632.2d, no gene assigned.
- ACALm + NADm + H2Om -> ACm + NADHm + Hm in the cell. AN0554.2c, no gene assigned.
- AC <-> ACm in the cell. Dmm_Acetate, no gene assigned. Closed in the default model.
- METTHFm + NADPHm + Hm -> MTHFm + NADPm in the cell. AN5883.2, no gene assigned.
- ICITm + NADPm -> AKGm + CO2m + NADPHm in the cell. AN2999.2a, no gene assigned.
- OAm + GLUm <-> ASPm + AKGm in the cell. AN1993.2a, no gene assigned.
- OAm + GLUm <-> ASPm + AKGm in the cell. AN6048.2a, no gene assigned.
- OAm + GLUm <-> ASPm + AKGm in the cell. AN8709.2a, no gene assigned.
- PYRm + GLUm <-> AKGm + ALAm in the cell. AN1923.2b, no gene assigned.
- OICAPm + GLUm <-> AKGm + LEUm in the cell. AN4323.2/AN7878.2/AN5957.2a, no gene assigned.
- OMVALm + GLUm <-> AKGm + ILEm in the cell. AN4323.2/AN7878.2/AN5957.2b, no gene assigned.
- AKGm <-> AKG in the cell. Pmm_Oxoglutarate, no gene assigned.
- ACCOA + H2O + AKG -> HCIT + COA in the cell. AN1990.2, no gene assigned.
- GABA + AKG -> SUCCSAL + GLU in the cell. AN2248.2, no gene assigned.
- GLU -> GABA + CO2 in the cell. AN5447.2, no gene assigned.
- GLU -> GABA + CO2 in the cell. AN7278.2, no gene assigned.
- OA + GLU <-> ASP + AKG in the cell. AN6048.2b, no gene assigned.
- OA + GLU <-> ASP + AKG in the cell. AN1993.2b, no gene assigned.
- OA + GLU <-> ASP + AKG in the cell. AN8709.2b, no gene assigned.
- PYR + GLU <-> AKG + ALA in the cell. AN1923.2a, no gene assigned.
- ORN + AKG -> GLUGSAL + GLU in the cell. AN1810.2, no gene assigned.
- GLUGSAL <-> P5C in the cell. NON_ENZ_4, no gene assigned.
- P5C + NADPH -> PRO + NADP in the cell. AN7387.2a, no gene assigned.
- PRO -> L-Proline_drain in the cell. DRAIN_L-Proline, no gene assigned. Closed in the default model.
- GLU + NAD <-> AKG + NH3 + NADH in the cell. AN7451.2, no gene assigned.
- ORN + AKG -> GLUGSAL + GLU in the cell. AN1150.2b, no gene assigned.
- GLU + NADP <-> AKG + NH3 + NADPH in the cell. AN4376.2, no gene assigned.
- AKG + GLN + NADH -> NAD + 2 GLU in the cell. AN5134.2, no gene assigned.
- GLU + NH3 + ATP -> GLN + ADP + PI in the cell. AN4159.2, no gene assigned.
- CHOR + GLN -> ADCHOR + GLU in the cell. 4.1.3.-, no gene assigned.
- ADCHOR -> PYR + PABA in the cell. 4.-.-.-, no gene assigned.
- PABA + AHHMP -> DHPT in the cell. AN6032.2d, no gene assigned.
- ATP + PYR + CO2 -> ADP + PI + OA in the cell. AN4462.2b, no gene assigned.
- ATP + OA -> ADP + PEP + CO2 in the cell. AN1918.2a, no gene assigned.
- 2PG <-> PEP + H2O in the cell. AN5746.2, no gene assigned.
- ADP + PEP -> ATP + PYR in the cell. AN5210.2, no gene assigned.
- ATP + PYR + CO2 -> ADP + PI + OA in the cell. AN5271.2a, no gene assigned.
- GTP + OA -> GDP + PEP + CO2 in the cell. AN1918.2b, no gene assigned.
- E4P + PEP -> PI + 3DDAH7P in the cell. AN5701.2, no gene assigned.
- 3DDAH7P -> DQT + PI in the cell. AN0708.2/AN8886.2/AN4350.2a, no gene assigned.
- DQT -> DHSK in the cell. AN0708.2/AN8886.2/AN4350.2b, no gene assigned.
- DHSK + NADPH -> SME + NADP in the cell. AN0708.2/AN8886.2/AN4350.2c, no gene assigned.
- SME + ATP -> ADP + SME5P in the cell. AN0708.2/AN8886.2/AN4350.2d, no gene assigned.
- SME5P + PEP -> 3PSME + PI in the cell. AN0708.2/AN8886.2/AN4350.2e, no gene assigned.
- 3PSME -> PI + CHOR in the cell. AN5731.2, no gene assigned.
- CHOR -> PHEN in the cell. AN6866.2, no gene assigned.
- PHEN -> CO2 + PHPYR in the cell. EST_4.2.1.51, no gene assigned.
- PHPYR + GLU <-> AKG + PHE in the cell. AN6338.2a, no gene assigned.
- OMVAL + GLU <-> AKG + ILE in the cell. AN4323.2/AN7878.2/AN5957.2c, no gene assigned.
- OIVAL + GLU <-> AKG + VAL in the cell. AN4323.2/AN7878.2/AN5957.2d, no gene assigned.
- OICAP + GLU <-> AKG + LEU in the cell. AN4323.2/AN7878.2/AN5957.2e, no gene assigned.
- AKA + GLU <-> AMA + AKG in the cell. AN8519.2, no gene assigned.
- SACP + NAD <-> LYS + AKG + NADH in the cell. AN2873.2, no gene assigned.
- 4HPP + GLU <-> AKG + TYR in the cell. AN1993.2c, no gene assigned.
- 4HPP + GLU <-> AKG + TYR in the cell. AN6048.2c, no gene assigned.
- AKGe <-> AKG in the cell. Pcm-Oxoglutarate, no gene assigned.
- AKGg <-> AKG in the cell. Pgm_Oxoglutarate, no gene assigned.
- MAL + AKGm <-> MALm + AKG in the cell. P_MalOxg, no gene assigned.
- AKG -> 2-Oxoglutarate drain PRE in the cell. DRAIN 2-Oxoglutarate PRE, no gene assigned. Closed in the default model.
- AKG -> 2-Oxoglutarate_drain in the cell. DRAIN_2-Oxoglutarate, no gene assigned. Closed in the default model.
- FUMm + H2Om <-> MALm in the cell. AN8707.2a, no gene assigned.
- MALm + NADm -> PYRm + CO2m + NADHm + Hm in the cell. AN6933.2c, no gene assigned.
- GLYm + LIPOm <-> SAPm + CO2m in the cell. AN7136.2, no gene assigned.
- HICITm + NADm <-> OXAm + CO2m + NADHm in the cell. AN5206.2, no gene assigned.
- OXAm <-> CO2m + AKAm in the cell. NON_ENZ_3, no gene assigned.
- CO2 <-> CO2m in the cell. Dmm_CO2, no gene assigned.
- NADHm + Qm + 4 H+ PO mit -> NADm + QH2m + 4 H+_PO in the cell. AN5629.2/AN6077.2/AN1728.2/AN2414.2, no gene assigned.
- ADP + PI + ATPm + H2Om + H+_PO -> ADPm + PIm + ATP + H2O + H+ PO mit in the cell. AN4064.2, no gene assigned.
- QH2m + 2 FERIm + 4 H+ PO mit -> Qm + 2 FEROm + 4 H+_PO in the cell. AN2306.2/AN9479.2/AN0357.2/AN0747.2/AN8273.2/AN5597.2/AN4388.2, no gene assigned.
- 2 FEROm + 0.5 O2m + 4 H+ PO mit -> 2 FERIm + H2Om + 4 H+_PO in the cell. AN4525.2/AN4737.2/AN8118.2/AN2316.2/AN6255.2, no gene assigned.
- NADPH + 2 FERIm -> NADP + 2 FEROm in the cell. AN0595.2, no gene assigned.
- 2 FERIm + LLACm -> PYRm + 2 FEROm in the cell. AN3901.2, no gene assigned.
- PYRm + LIPOm -> ADHLIPOm + CO2m in the cell. AN5162.2/AN9403.2, no gene assigned.
- OBUTm + PYRm -> ABUTm + CO2m in the cell. AN4956.2/AN4430.2a, no gene assigned.
- ABUTm + NADPHm -> NADPm + DHMVAm in the cell. AN2526.2c, no gene assigned.
- DHMVAm -> OMVALm in the cell. AN6346.2b, no gene assigned.
- OMVAL <-> OMVALm in the cell. Pmm_OMVAL, no gene assigned.
- METTHFm + NADPm <-> METHFm + NADPHm + Hm in the cell. AN1524.2b, no gene assigned.
- METTHFm + NADPHm + Hm -> MTHFm + NADPm in the cell. AN8215.2, no gene assigned.
- METTHFm + NADPm <-> METHFm + NADPHm + Hm in the cell. AN2998.2a, no gene assigned.
- METHFm + H2Om <-> FTHFm in the cell. AN2998.2b, no gene assigned.
- AKPm + NADPHm -> NADPm + PANTm in the cell. AN2526.2a, no gene assigned.
- ACALm + NADPm + H2Om -> ACm + NADPHm + Hm in the cell. AN0554.2f, no gene assigned.
- NAGLUPm + NADPHm -> NADPm + PIm + NAGLUSm in the cell. AN8770.2b, no gene assigned.
- ACALm + NADPm + H2Om -> ACm + NADPHm + Hm in the cell. AN1689.2f, no gene assigned.
- ACLACm + NADPHm -> NADPm + DHVALm in the cell. AN2526.2b, no gene assigned.
- DHVALm -> OIVALm in the cell. AN6346.2a, no gene assigned.
- ACCOAm + OIVALm -> COAm + IPPMALm in the cell. AN0840.2, no gene assigned.
- IPPMAL <-> IPPMALm in the cell. Pmm_IPPMAL, no gene assigned.
- OIVAL <-> OIVALm in the cell. Pmm_OIVAL, no gene assigned.
- ACALm + NADPm + H2Om -> ACm + NADPHm + Hm in the cell. AN4126.2f, no gene assigned.
- OTHIOm + NADPHm -> NADPm + RTHIOm in the cell. AN3581.2b, no gene assigned.
- ACALm + NADPm + H2Om -> ACm + NADPHm + Hm in the cell. AN9034.2e, no gene assigned.
- ACACPm + 4 MALACPm + 8 NADPHm -> 8 NADPm + C100ACPm + 4 CO2m + 4 ACPm in the cell. AN5704.2/AN7489.2/AN0150.2/AN7909.2/AN3276.2a, no gene assigned.
- ACALm + NADPm + H2Om -> ACm + NADPHm + Hm in the cell. AN4054.2e, no gene assigned.
- ACACPm + 5 MALACPm + 10 NADPHm -> 10 NADPm + C120ACPm + 5 CO2m + 5 ACPm in the cell. AN5704.2/AN7489.2/AN0150.2/AN7909.2/AN3276.2b, no gene assigned.
- GLUGSALm + NADPm -> NADPHm + GLUm in the cell. AN1733.2a, no gene assigned.
- NAGLUSm + GLUm -> AKGm + NAORNm in the cell. AN1150.2a, no gene assigned.
- AKGm -> 2-Oxoglutarate mit drain PRE in the cell. DRAIN 2-Oxoglutarate mit PRE, no gene assigned. Closed in the default model.
- NAORNm + GLUm -> ORNm + NAGLUm in the cell. AN7722.2b, no gene assigned.
- NAGLUm + ATPm -> ADPm + NAGLUPm in the cell. AN8770.2a, no gene assigned.
- ORN <-> ORNm in the cell. Pmm_ORN, no gene assigned.
- GLU <-> GLUm in the cell. Pmm_GLU, no gene assigned.
- ASPm + GLU <-> ASP + GLUm in the cell. P_AspGlu, no gene assigned.
- ASP -> CO2 + bALA in the cell. 4.1.1.11, no gene assigned.
- ASP + ATP + GLN -> GLU + ASN + AMP + PPi in the cell. AN4401.2, no gene assigned.
- ASN -> ASP + NH3 in the cell. AN0300.2, no gene assigned.
- ASP + ATP + GLN -> GLU + ASN + AMP + PPi in the cell. AN8754.2, no gene assigned.
- ASN -> ASP + NH3 in the cell. AN1891.2, no gene assigned.
- ATP + ASP + TRNA -> AMP + PPi + ASPTRNA in the cell. AN7479.2b, no gene assigned.
- ATP + ASP + TRNA -> AMP + PPi + ASPTRNA in the cell. AN4550.2b, no gene assigned.
- ATP + ASP + TRNA -> AMP + PPi + ASPTRNA in the cell. AN0314.2, no gene assigned.
- CITR + ASP + ATP <-> AMP + PPi + ARGSUCC in the cell. AN1883.2, no gene assigned.
- ARGSUCC <-> FUM + ARG in the cell. AN2914.2, no gene assigned.
- ARG -> ORN + Urea in the cell. AN2901.2, no gene assigned.
- ORN + CAP -> CITR + PI in the cell. AN4409.2, no gene assigned.
- ORN -> PTRSC + CO2 in the cell. AN3846.2, no gene assigned.
- PTRSC + SAM -> SPRMD + 5MTA in the cell. AN0687.2a, no gene assigned.
- DSAM + SPRMD -> 5MTA + SPRM in the cell. AN0687.2b, no gene assigned.
- SPRM + ACCOA -> ASPRM + COA in the cell. AN7656.2b, no gene assigned.
- ASPRM + O2 -> ASPERMD + APROA + H2O2 in the cell. AN3580.2c, no gene assigned.
- ASPERMD + O2 -> APRUT + APROA + H2O2 in the cell. AN3580.2a, no gene assigned.
- APRUT + O2 -> GABAL + APROA + H2O2 in the cell. AN3580.2b, no gene assigned.
- SPRMD + Qm -> DAPRP + QH2m in the cell. AN8075.2, no gene assigned.
- SUCCm + Qm <-> FUMm + QH2m in the cell. AN2916.2/AN2332.2/AN8793.2, no gene assigned.
- FUMm <-> FUM in the cell. Pmm_Fumarate, no gene assigned.
- FUM + H2O <-> MAL in the cell. AN8707.2b, no gene assigned.
- MAL + NAD <-> OA + NADH in the cell. AN5031.2c, no gene assigned.
- OA -> PYR + CO2 in the cell. AN6168.2b, no gene assigned.
- ATP + PYR + CO2 -> ADP + PI + OA in the cell. AN4690.2a, no gene assigned.
- OA -> PYR + CO2 in the cell. AN6933.2b, no gene assigned.
- PYR -> ACAL + CO2 in the cell. AN4888.2a, no gene assigned.
- ETH + NAD <-> ACAL + NADH in the cell. AN3741.2a, no gene assigned.
- ETH + NAD <-> ACAL + NADH in the cell. AN2286.2b, no gene assigned.
- ETH + NAD <-> ACAL + NADH in the cell. AN8979.2b, no gene assigned.
- ETH + NAD <-> ACAL + NADH in the cell. AN7632.2c, no gene assigned.
- ACAL + NAD + H2O -> AC + NADH + H+ in the cell. AN0554.2b, no gene assigned.
- ATP + AC + COA -> AMP + PPi + ACCOA in the cell. AN5626.2b, no gene assigned.
- ACCOA + H2O -> COA + AC in the cell. AN1547.2a, no gene assigned.
- ATP + AC + COA -> AMP + PPi + ACCOA in the cell. AN5833.2b, no gene assigned.
- ACCOA + GA6P <-> COA + NAGA6P in the cell. 2.3.1.4_AN8706.2, no gene assigned.
- NAGA6P <-> NAGA1P in the cell. AN4234.2, no gene assigned.
- UTP + NAGA1P <-> PPi + UDPNAG in the cell. AN9094.2, no gene assigned.
- UDPNAG -> UDP + CHIT in the cell. AN4566.2, no gene assigned.
- CHIT + H2O -> NAG in the cell. AN8241.2, no gene assigned.
- CHIT + H2O -> NAG in the cell. AN4871.2, no gene assigned.
- CHIT + H2O -> NAG in the cell. AN5454.2, no gene assigned.
- CHIT + H2O -> NAG in the cell. AN9390.2, no gene assigned.
- CHIT + H2O -> NAG in the cell. AN1502.2, no gene assigned.
- CHIT + H2O -> CHITO + AC in the cell. AN2462.2, no gene assigned.
- ACe <-> AC in the cell. Dcm_Acetate, no gene assigned.
- AC -> Acetate_drain in the cell. DRAIN_Acetate, no gene assigned. Closed in the default model.
- CHIT -> Chitin_drain_X in the cell. DRAIN_Chitin_X, no gene assigned. Closed in the default model.
- UDPNAG -> UDP + CHIT in the cell. AN2523.2, no gene assigned.
- UDPNAG -> UDP + CHIT in the cell. AN1555.2, no gene assigned.
- UDPNAG -> UDP + CHIT in the cell. AN7032.2, no gene assigned.
- UDPNAG -> UDP + CHIT in the cell. AN6317.2, no gene assigned.
- UDPNAG -> UDP + CHIT in the cell. AN6318.2, no gene assigned.
- UDPNAG -> UDP + CHIT in the cell. AN4367.2, no gene assigned.
- UDPNAG -> UDP + CHIT in the cell. AN1046.2, no gene assigned.
- SER + ACCOA -> COA + ASER in the cell. AN8565.2, no gene assigned.
- ASER + H2S -> AC + CYS in the cell. AN1513.2a, no gene assigned.
- DTB + CYS <-> BT in the cell. AN6643.2, no gene assigned.
- CYS + GLU + ATP -> GC + PI + ADP in the cell. AN3150.2, no gene assigned.
- GLY + GC + ATP -> RGT + PI + ADP in the cell. AN4462.2a, no gene assigned.
- FALD + RGT + NAD <-> FGT + NADH + H+ in the cell. AN7632.2b, no gene assigned.
- FGT + H2O <-> RGT + FOR in the cell. AN8782.2, no gene assigned.
- OXAL <-> FOR + CO2 in the cell. AN8099.2, no gene assigned.
- OXAL <-> FOR + CO2 in the cell. AN3563.2, no gene assigned.
- FOR + NAD -> CO2 + NADH in the cell. AN6525.2a, no gene assigned.
- FALD + NAD + H2O <-> FOR + NADH in the cell. AN9114.2, no gene assigned.
- FORe <-> FOR in the cell. Dcm_Formate, no gene assigned.
- FOR <-> FORm in the cell. Dmm_Formate, no gene assigned.
- FORm + NADm -> CO2m + NADHm in the cell. AN6525.2b, no gene assigned.
- LACALm + NADm <-> LLACm + NADHm in the cell. AN0554.2i, no gene assigned.
- LACALm + NADm <-> LLACm + NADHm in the cell. AN1689.2j, no gene assigned.
- LACALm + NADm <-> LLACm + NADHm in the cell. AN4126.2i, no gene assigned.
- NADHm -> NADH_mit_drain in the cell. DRAIN_NADH_mit, no gene assigned. Closed in the default model.
- ATPm + FORm + THFm -> ADPm + PIm + FTHFm in the cell. AN2998.2d, no gene assigned.
- FOR -> Formate_drain in the cell. DRAIN_Formate, no gene assigned. Closed in the default model.
- RGT + MTHGXL <-> LGT in the cell. AN4174.2, no gene assigned.
- LGT + H2O -> LAC + RGT in the cell. AN6840.2, no gene assigned.
- 2 RGT + H2O2 <-> OGT in the cell. AN2846.2, no gene assigned.
- NADPH + OGT -> NADP + RGT in the cell. AN0932.2, no gene assigned.
- RGT + ALA -> CGLY + ALAGLY in the cell. AN3767.2, no gene assigned.
- AMA + CYS + VAL + 3 ATP -> LLDACV + 3 AMP + 3 PPi in the cell. AN2621.2, no gene assigned.
- LLDACV + O2 -> IPN + 2 H2O in the cell. AN2622.2, no gene assigned.
- IPN + PHAC-COA -> PENG + AMA + COA in the cell. AN2623.2, no gene assigned.
- AMA + NADPH + ATP -> AMASA + NADP + AMP + PPi in the cell. AN5610.2a, no gene assigned.
- GLU + AMASA + NADPH <-> SACP + NADP in the cell. AN5601.2, no gene assigned.
- AMA + NADH + ATP -> AMASA + NAD + AMP + PPi in the cell. AN5610.2b, no gene assigned.
- PENG -> Penicillin_G_drain in the cell. DRAIN_Penicillin_G, no gene assigned. Closed in the default model.
- CYS -> L-Cysteine_drain in the cell. DRAIN_L-Cysteine, no gene assigned. Closed in the default model.
- ASER + H2S -> AC + CYS in the cell. AN8057.2a, no gene assigned.
- ASER + H2S -> AC + CYS in the cell. AN5820.2a, no gene assigned.
- SER + ACCOA -> COA + ASER in the cell. AN2229.2a, no gene assigned.
- ACCOA + HSER <-> COA + OAHSER in the cell. AN2229.2b, no gene assigned.
- OAHSER + METH -> MET + AC in the cell. AN8277.2a, no gene assigned.
- OAHSER + H2S -> AC + HCYS in the cell. AN8277.2b, no gene assigned.
- SAM + HCYS -> SAH + MET in the cell. AN3378.2, no gene assigned.
- SER + HCYS -> LLCT in the cell. AN5820.2b, no gene assigned.
- LLCT -> HCYS + PYR + NH3 in the cell. AN7051.2, no gene assigned.
- SER + HCYS -> LLCT in the cell. AN8057.2b, no gene assigned.
- LLCT -> CYS + NH3 + OBUT in the cell. AN1446.2, no gene assigned.
- OSLHSER <-> SUCC + OBUT + NH3 in the cell. AN3456.2, no gene assigned.
- SUCCe <-> SUCC in the cell. Pcm_Succinate, no gene assigned.
- SUCCm <-> SUCC in the cell. Pmm_Succinate, no gene assigned.
- SUCC -> Succinate_drain in the cell. DRAIN_Succinate, no gene assigned. Closed in the default model.
- SER + HCYS -> LLCT in the cell. AN1513.2b, no gene assigned.
- HCYS + MTHPTGLU -> THPTGLU + MET in the cell. AN4443.2a, no gene assigned.
- PYR -> ACAL + CO2 in the cell. AN8396.2, no gene assigned.
- ACAL + NAD + H2O -> AC + NADH + H+ in the cell. AN4126.2b, no gene assigned.
- ACAL + NAD + H2O -> AC + NADH + H+ in the cell. AN1689.2b, no gene assigned.
- ACAL + NAD + H2O -> AC + NADH + H+ in the cell. AN9034.2a, no gene assigned.
- ACAL + NAD + H2O -> AC + NADH + H+ in the cell. AN4054.2a, no gene assigned.
- ACAL + NADP + H2O -> AC + NADPH + H+ in the cell. AN0554.2d, no gene assigned.
- ACAL + NADP + H2O -> AC + NADPH + H+ in the cell. AN1689.2d, no gene assigned.
- ACAL + NADP + H2O -> AC + NADPH + H+ in the cell. AN4126.2d, no gene assigned.
- ACAL + NADP + H2O -> AC + NADPH + H+ in the cell. AN9034.2c, no gene assigned.
- ACAL + NADP + H2O -> AC + NADPH + H+ in the cell. AN4054.2c, no gene assigned.
- ACAL + NAD + H2O -> AC + NADH + H+ in the cell. AN0554.2e, no gene assigned.
- ACAL + NAD + H2O -> AC + NADH + H+ in the cell. AN1689.2e, no gene assigned.
- ACAL + NAD + H2O -> AC + NADH + H+ in the cell. AN4126.2e, no gene assigned.
- ACAL + NAD + H2O -> AC + NADH + H+ in the cell. AN9034.2d, no gene assigned.
- ACAL + NAD + H2O -> AC + NADH + H+ in the cell. AN4054.2d, no gene assigned.
- GLY + ACAL -> THR in the cell. AN7564.2, no gene assigned.
- THR -> NH3 + OBUT in the cell. AN4217.2a, no gene assigned.
- THR -> NH3 + OBUT in the cell. AN3866.2a, no gene assigned.
- THR + NAD -> GLY + AC + NADH in the cell. AN9064.2g, no gene assigned.
- GLY + ACAL -> THR in the cell. AN5426.2, no gene assigned.
- THR + NAD -> GLY + AC + NADH in the cell. AN2158.2, no gene assigned.
- PRAM + ATP + GLY <-> ADP + PI + GAR in the cell. AN6541.2a, no gene assigned.
- GAR + FTHF -> THF + FGAR in the cell. AN5922.2, no gene assigned.
- FGAR + ATP + GLN -> GLU + ADP + PI + FGAM in the cell. AN8121.2, no gene assigned.
- FGAM + ATP -> ADP + PI + AIR in the cell. AN6541.2b, no gene assigned.
- CAIR <-> AIR + CO2 in the cell. AN3626.2, no gene assigned.
- PHP + GLU -> AKG + 3PSER in the cell. AN2409.2, no gene assigned.
- 3PSER -> PI + SER in the cell. EST_3.1.3.3, no gene assigned.
- SER -> PYR + NH3 in the cell. AN4217.2c, no gene assigned.
- PYRe <-> PYR in the cell. Pcm_Pyruvate, no gene assigned.
- PYR -> PYRm in the cell. Pmm_Pyruvate, no gene assigned.
- 2 PYRm -> CO2m + ACLACm in the cell. AN4956.2/AN4430.2b, no gene assigned.
- PYR -> Pyruvate_drain_PRE in the cell. DRAIN_Pyruvate_PRE, no gene assigned. Closed in the default model.
- PYR -> Pyruvate_drain in the cell. DRAIN_Pyruvate, no gene assigned. Closed in the default model.
- SER -> PYR + NH3 in the cell. AN3866.2b, no gene assigned.
- IGP + SER -> T3P1 + TRP in the cell. AN6231.2/AN5444.2, no gene assigned.
- FDP <-> T3P2 + T3P1 in the cell. AN2875.2a, no gene assigned.
- T3P2 <-> T3P1 in the cell. AN6900.2, no gene assigned.
- T3P1 + PI + NAD <-> 13PDG + NADH in the cell. AN8041.2, no gene assigned.
- T3P1 + PI + NAD <-> 13PDG + NADH in the cell. AN2583.2, no gene assigned.
- T3P1 + PI + NAD <-> 13PDG + NADH in the cell. AN0648.2a, no gene assigned.
- ADP + 13PDG <-> ATP + 3PG in the cell. AN1246.2, no gene assigned.
- 3PG <-> 2PG in the cell. AN8720.2a, no gene assigned.
- 3PG <-> 2PG in the cell. AN6720.2a, no gene assigned.
- 3PG <-> 2PG in the cell. AN3059.2a, no gene assigned.
- 3PG + NAD -> NADH + PHP in the cell. AN8866.2, no gene assigned.
- 3PG + NAD -> NADH + PHP in the cell. AN5293.2, no gene assigned.
- 3PG -> 3-Phospho-D-glycerate drain PRE in the cell. DRAIN 3-Phospho-D-glycerate PRE, no gene assigned. Closed in the default model.
- 13PDG <-> 23PDG in the cell. AN8720.2b, no gene assigned.
- 13PDG <-> 23PDG in the cell. AN6720.2b, no gene assigned.
- 13PDG <-> 23PDG in the cell. AN3059.2b, no gene assigned.
- R5P + XUL5P <-> S7P + T3P1 in the cell. AN0688.2a, no gene assigned.
- ATP + S7P -> ADP + S17P in the cell. AN3223.2b, no gene assigned.
- S17P + H2O -> S7P + PI in the cell. AN5604.2b, no gene assigned.
- R5P + XUL5P <-> S7P + T3P1 in the cell. AN8551.2a, no gene assigned.
- R5P + XUL5P <-> S7P + T3P1 in the cell. AN8935.2a, no gene assigned.
- S7P + T3P1 <-> E4P + F6P in the cell. AN0240.2, no gene assigned.
- S17P <-> T3P2 + E4P in the cell. AN2875.2b, no gene assigned.
- E4P + XUL5P <-> F6P + T3P1 in the cell. AN0688.2b, no gene assigned.
- G6P <-> F6P in the cell. AN6037.2a, no gene assigned.
- bDG6P <-> F6P in the cell. AN6037.2b, no gene assigned.
- ATP + F6P -> ADP + FDP in the cell. AN3223.2a, no gene assigned.
- FDP + H2O -> F6P + PI in the cell. AN5604.2a, no gene assigned.
- E4P + XUL5P <-> F6P + T3P1 in the cell. AN8551.2b, no gene assigned.
- E4P + XUL5P <-> F6P + T3P1 in the cell. AN8935.2b, no gene assigned.
- MAN6P <-> F6P in the cell. AN0667.2, no gene assigned.
- MAN6P <-> F6P in the cell. AN1715.2, no gene assigned.
- F6P + NADH <-> MNT6P + NAD in the cell. AN5975.2, no gene assigned.
- MNT6P + H2O -> MNT + PI in the cell. 3.1.3.22, no gene assigned.
- MNT + NADP <-> FRU + NADPH in the cell. AN7590.2c, no gene assigned.
- ATP + FRU -> ADP + F6P in the cell. AN7459.2d, no gene assigned.
- ATP + F6P -> ADP + F26P in the cell. AN5144.2, no gene assigned.
- F26P + H2O -> F6P + PI in the cell. AN6720.2d, no gene assigned.
- ATP + F6P -> ADP + F26P in the cell. AN6720.2c, no gene assigned.
- F26P + H2O -> F6P + PI in the cell. AN6511.2b, no gene assigned.
- ATP + F6P -> ADP + F26P in the cell. AN6511.2a, no gene assigned.
- GLN + F6P -> GLU + GA6P in the cell. AN5794.2, no gene assigned.
- IMACP + GLU -> AKG + HISOLP in the cell. AN0717.2, no gene assigned.
- HISOLP -> PI + HISOL in the cell. AN7044.2, no gene assigned.
- HISOL + 2 NAD -> HIS + 2 NADH in the cell. AN0797.2c, no gene assigned.
- ATP + HIS + HTRNA -> AMP + PPi + HHTRNA in the cell. AN0046.2, no gene assigned.
- SAM + HIS -> SAH + MHIS in the cell. AN3096.2/AN0092.2/AN1743.2/AN1957.2/AN3313.2, no gene assigned.
- HIS -> L-Histidine_drain in the cell. DRAIN_L-Histidine, no gene assigned. Closed in the default model.
- HISOL + 2 NAD -> HIS + 2 NADH in the cell. AN2723.2c, no gene assigned.
- 4HPP + GLU -> AKG + TYR in the cell. AN5041.2, no gene assigned.
- TYR -> L-Tyrosine_drain in the cell. DRAIN_L-Tyrosine, no gene assigned. Closed in the default model.
- 4HPP + GLU -> AKG + TYR in the cell. AN6338.2b, no gene assigned.
- GLU + ATP -> ADP + GLUP in the cell. AN5817.2, no gene assigned.
- GLUP + NADH -> NAD + PI + GLUGSAL in the cell. AN5799.2a, no gene assigned.
- GLUP + NADPH -> NADP + PI + GLUGSAL in the cell. AN5799.2b, no gene assigned.
- GLU -> L-Glutamate_drain in the cell. DRAIN_L-Glutamate, no gene assigned. Closed in the default model.
- F6P -> beta-D-Fructose 6-phosphate_drain_PRE in the cell. DRAIN beta-D-Fructose 6-phosphate PRE, no gene assigned. Closed in the default model.
- ATP + FRU -> ADP + F6P in the cell. AN2638.2d, no gene assigned.
- ATP + FRU -> ADP + F6P in the cell. AN8689.2d, no gene assigned.
- MNT + NADP <-> FRU + NADPH in the cell. AN8113.2c, no gene assigned.
- MNT + NADP <-> FRU + NADPH in the cell. AN8819.2c, no gene assigned.
- MNT + NAD -> FRU + NADH in the cell. AN2815.2, no gene assigned.
- MNTe <-> MNT in the cell. Pcm_D-Mannitol, no gene assigned.
- MNT -> D-Mannitol drain in the cell. DRAIN D-Mannitol X, no gene assigned. Closed in the default model.
- MNT -> D-Mannitol_drain in the cell. DRAIN_D-Mannitol, no gene assigned. Closed in the default model.
- XUL5P + PI <-> ACTP + T3P1 + H2O in the cell. AN4913.2, no gene assigned.
- ADP + ACTP -> ATP + AC in the cell. AN4914.2a, no gene assigned.
- XUL5P + FALD <-> T3P1 + GLYN in the cell. AN8551.2c, no gene assigned.
- GLYN + ATP -> T3P2 + ADP in the cell. AN0034.2, no gene assigned.
- T3P2 + NADH -> GL3P + NAD in the cell. AN0351.2, no gene assigned.
- GL3P + H2O -> GL + PI in the cell. AN1216.2, no gene assigned.
- GL + NAD -> GLYN + NADH in the cell. AN5178.2, no gene assigned.
- GLYN + NADPH -> GL + NADP in the cell. AN5563.2b, no gene assigned.
- GL + NAD -> GLYN + NADH in the cell. AN1868.2, no gene assigned.
- GLYN + NADPH -> GL + NADP in the cell. AN1679.2b, no gene assigned.
- GL + O2 -> GLYAL + H2O2 in the cell. AN0567.2a, no gene assigned.
- GLYAL + NADPH -> GL + NADP in the cell. AN5563.2a, no gene assigned.
- GL + O2 -> GLYN + H2O2 in the cell. AN0567.2b, no gene assigned.
- GLYN + NADPH -> GL + NADP in the cell. AN4829.2c, no gene assigned.
- GL + NAD -> GLYAL + NADH in the cell. AN3741.2c, no gene assigned.
- GLYAL + NADPH -> GL + NADP in the cell. AN1679.2a, no gene assigned.
- GL + NAD -> GLYAL + NADH in the cell. AN2286.2d, no gene assigned.
- GLYAL + NADPH -> GL + NADP in the cell. AN4829.2b, no gene assigned.
- GL + NAD -> GLYAL + NADH in the cell. AN8979.2d, no gene assigned.
- GLYAL + NADPH -> GL + NADP in the cell. AN7193.2a, no gene assigned.
- GL + NAD -> GLYAL + NADH in the cell. AN7632.2e, no gene assigned.
- GL + ATP -> GL3P + ADP in the cell. AN3916.2, no gene assigned.
- GL3P + 0.0798 C120ACP + 0.0835 C140ACP + 0.1052 C141ACP + 0.7732 C160ACP + 0.139 C161ACP + 0.0991 C162ACP + 0.1355 C170ACP + 0.2765 C180ACP + 0.4377 C181ACP + 0.9546 C182ACP + 0.1805 C183ACP + 0.0148 C200ACP -> AGL3P + ACP in the cell. AN5599.2a, no gene assigned.
- MALCOA + ACP <-> MALACP + COA in the cell. AN9408.2/AN9407.2, no gene assigned.
- MALCOA + ACP <-> MALACP + COA in the cell. AN7873.2/AN7880.2, no gene assigned.
- MALCOA + ACP <-> MALACP + COA in the cell. AN3381.2/AN3380.2, no gene assigned.
- ACACP + 4 MALACP + 8 NADPH -> 8 NADP + C100ACP + 4 CO2 + 4 ACP in the cell. AN5904.2/AN9408.2/AN9407.2a, no gene assigned.
- ACCOA + ACP <-> ACACP + COA in the cell. AN9408.2a, no gene assigned.
- ACCOA + ACP <-> ACACP + COA in the cell. AN7873.2a, no gene assigned.
- ACCOA + ACP <-> ACACP + COA in the cell. AN3381.2a, no gene assigned.
- ACACP + 5 MALACP + 10 NADPH -> 10 NADP + C120ACP + 5 CO2 + 5 ACP in the cell. AN5904.2/AN9408.2/AN9407.2b, no gene assigned.
- T3P2 + 0.0798 C120ACP + 0.0835 C140ACP + 0.1052 C141ACP + 0.7732 C160ACP + 0.139 C161ACP + 0.0991 C162ACP + 0.1355 C170ACP + 0.2765 C180ACP + 0.4377 C181ACP + 0.9546 C182ACP + 0.1805 C183ACP + 0.0148 C200ACP -> AT3P2 + ACP in the cell. AN5599.2b, no gene assigned.
- AT3P2 + NADPH -> AGL3P + NADP in the cell. AN6991.2, no gene assigned.
- AGL3P + 0.0798 C120ACP + 0.0835 C140ACP + 0.1052 C141ACP + 0.7732 C160ACP + 0.139 C161ACP + 0.0991 C162ACP + 0.1355 C170ACP + 0.2765 C180ACP + 0.4377 C181ACP + 0.9546 C182ACP + 0.1805 C183ACP + 0.0148 C200ACP -> PA + ACP in the cell. AN6139.2, no gene assigned.
- PA + CTP <-> CDPDG + PPi in the cell. AN5166.2b, no gene assigned.
- CDPDG + SER <-> CMP + PS in the cell. AN5661.2a, no gene assigned.
- PS -> PE + CO2 in the cell. AN3188.2, no gene assigned.
- SAM + PE -> SAH + PMME in the cell. AN2154.2, no gene assigned.
- SAM + PMME -> SAH + PDME in the cell. AN1376.2a, no gene assigned.
- PDME + SAM -> PC + SAH in the cell. AN1376.2b, no gene assigned.
- PC -> LPC + 0.0798 C120ACP + 0.0835 C140ACP + 0.1052 C141ACP + 0.7732 C160ACP + 0.139 C161ACP + 0.0991 C162ACP + 0.1355 C170ACP + 0.2765 C180ACP + 0.4377 C181ACP + 0.9546 C182ACP + 0.1805 C183ACP + 0.0148 C200ACP in the cell. AN6712.2/AN6211.2/AN7604.2a, no gene assigned.
- DAGLY + 0.0821 C120ACP + 0.0444 C140ACP + 0.0407 C141ACP + 0.0081 C150ACP + 0.5161 C160ACP + 0.0681 C161ACP + 0.0276 C162ACP + 0.0039 C170ACP + 0.086 C180ACP + 1.2429 C181ACP + 1.087 C182ACP + 0.1051 C183ACP + 0.02 C200ACP -> TAGLY + ACP in the cell. AN6159.2, no gene assigned.
- TAGLY + H2O -> DAGLY + 0.0821 C120ACP + 0.0444 C140ACP + 0.0407 C141ACP + 0.0081 C150ACP + 0.5161 C160ACP + 0.0681 C161ACP + 0.0276 C162ACP + 0.0039 C170ACP + 0.086 C180ACP + 1.2429 C181ACP + 1.087 C182ACP + 0.1051 C183ACP + 0.02 C200ACP in the cell. AN4684.2a, no gene assigned.
- CDPCHO + DAGLY -> PC + CMP in the cell. AN4778.2a, no gene assigned.
- CDPETN + DAGLY <-> CMP + PE in the cell. AN4778.2b, no gene assigned.